# De Novo Triacylglycerol Biosynthesis TG(a-25:0/17:0/i-19:0) (SMP0107072, PW108113)

Organism: Rattus norvegicus
Category: Metabolite Pathway / Metabolic

## Summary
A triglyceride (TG, triacylglycerol, TAG, or triacylglyceride) is an ester derived from glycerol and three fatty acids. Triglycerides are the main constituents of body fat in humans and other animals, as well as vegetable fat. They are also present in the blood to enable the bidirectional transference of adipose fat and blood glucose from the liver, and are a major component of human skin oils (Wikipedia). De novo biosynthesis of triglycerides is also known as the phosphatidic acid pathway, and it is mainly associated with the liver and adipose tissue. All membrane-localized enzymes are coloured dark green in the image. First, dihydroxyacetone phosphate (or glycerone phosphate) from glycolysis is used by the cytosolic enzyme glycerol-3-phosphate dehydrogenase [NAD(+)] to synthesize sn-glycerol 3-phosphate. Second, the mitochondrial outer membrane enzyme glycerol-3-phosphate acyltransferase esterifies an acyl-group to the sn-1 position of sn-glycerol 3-phosphate to form 1-acyl-sn-glycerol 3-phosphate (lysophosphatidic acid or LPA). The next three steps are localized to the endoplasmic reticulum membrane. The enzyme 1-acyl-sn-glycerol-3-phosphate acyltransferase converts LPA into phosphatidic acid (1,2-diacyl-sn-glycerol 3-phosphate) by esterifying an acyl-group to the sn-2 position of the glycerol backbone. Next, magnesium-dependent phosphatidate phosphatase catalyzes the conversion of phosphatidic acid into diacylglycerol. Last, the enzyme diacylglycerol O-acyltransferase synthesizes triacylglycerol from diacylglycerol and a fatty acyl-CoA.

## Proteins
Glycerol-3-phosphate dehydrogenase [NAD(+)] (Gpd1l, D3ZAP9); Glycerol-3-phosphate acyltransferase 2, mitochondrial (Gpat2, D3ZI76); 1-acylglycerol-3-phosphate O-acyltransferase 1; Lipin 2; Diacylglycerol O-acyltransferase 1 (Dgat1, Q9ERM3)

## Metabolites
Anteisopentacosanoyl-CoA; Coenzyme A; DG(a-25:0/17:0/0:0); Dihydroxyacetone phosphate; Glycerol 3-phosphate; Heptadecanoyl-CoA; Hydrogen Ion; Isononadecanoyl-CoA; LPA(a-25:0/0:0); NAD; NADH; PA(a-25:0/17:0); Phosphate; TG(a-25:0/17:0/i-19:0); Water

## Steps
1. NADH + Dihydroxyacetone phosphate + Hydrogen Ion => NAD + Glycerol 3-phosphate; enzyme: Glycerol-3-phosphate dehydrogenase [NAD(+)], cytoplasmic (Gpd1l)
2. Anteisopentacosanoyl-CoA + Glycerol 3-phosphate => Coenzyme A + LPA(a-25:0/0:0); enzyme: Glycerol-3-phosphate acyltransferase 2, mitochondrial (Gpat2)
3. Transport: LPA(a-25:0/0:0) [Mitochondrial Outer Membrane] => LPA(a-25:0/0:0) [Endoplasmic Reticulum Membrane]
4. LPA(a-25:0/0:0) + Heptadecanoyl-CoA => Coenzyme A + PA(a-25:0/17:0); enzyme: 1-acylglycerol-3-phosphate O-acyltransferase 1
5. Water + PA(a-25:0/17:0) => DG(a-25:0/17:0/0:0) + Phosphate; enzyme: Lipin 2
6. DG(a-25:0/17:0/0:0) + Isononadecanoyl-CoA => Coenzyme A + TG(a-25:0/17:0/i-19:0); enzyme: Diacylglycerol O-acyltransferase (Dgat1)

## Linked pathways
Glycolysis via Dihydroxyacetone phosphate

## References
PMID 15057822, PMID 22673903